Tropane, piperidine and pyridine alkaloid biosynthesis in Lactococcus lactis subsp. cremoris A76
Subsystem of Path2Models BMID000000142711, a genome-scale metabolic model of Lactococcus lactis subsp. cremoris A76. It holds 2 reactions and 1 gene.
The model assigns no subsystems; reactions are grouped by the KEGG pathway of their KEGG reaction, so a group may be only a fragment of its pathway. Arrows are two-way because the pipeline did not curate directions.

1. L-Phenylalanine:2-oxoglutarate aminotransferase (MNXR32168_i), EC 2.6.1.1, 2.6.1.24, 2.6.1.42, 2.6.1.5, 2.6.1.57, 2.6.1.58, 2.6.1.60, 2.6.1.7, 2.6.1.9
   2-oxoglutarate + L-phenylalanine <-> keto-phenylpyruvate + L-glutamate  (intracellular)
   Genes: llh_6750

2. L-phenylalanine:pyruvate aminotransferase (MNXR8072_i), EC 2.6.1.58
   pyruvate + L-phenylalanine <-> keto-phenylpyruvate + L-alanine zwitterion  (intracellular)
   Genes: llh_6750